One subsystem of Path2Models BMID000000140354, a genome-scale metabolic model of Streptomyces cattleya (strain ATCC 35852 / DSM 46488 / JCM 4925 / NBRC 14057 / NRRL 8057): 2 reactions and 4 genes.
The model assigns no subsystems; reactions are grouped by the KEGG pathway of their KEGG reaction, so a group may be only a fragment of its pathway. Arrows are two-way because the pipeline did not curate directions.

reaction | equation | compartment | EC | gene rule | PMID
D-alanine:D-alanine ligase (ADP-forming) | H(+) + D-alanyl-D-alanine + ADP + phosphate <=> 2 D-alanine zwitterion + ATP | intracellular | 6.3.2.4 | SCAT_4394 or MetaCyc_GJCM_4435_MONOMER | -
alanine racemase | D-alanine zwitterion <=> L-alanine zwitterion | intracellular | 5.1.1.1 | SCAT_3633 or MetaCyc_GJCM_3665_MONOMER | -

Subsystem: D-Alanine metabolism